Lactobacillus plantarum strain RI-123 (Tjmoutinho/Lactobacillus): D-Glutamine and D-glutamate metabolism
Organism: Lactiplantibacillus plantarum
3 reactions and 3 genes.
The model file names no subsystems; reactions are grouped by the subsystem or pathway that their identifiers have in BiGG, VMH, KEGG or MetaCyc, so a group may be only a fragment of its pathway.

1. glutamate racemase (rxn00193_c), EC 5.1.1.3
   L-Glutamate <=> D-Glutamate  (cytosol)
   Genes: 1590_._368_._peg_._2421 or 1590_._368_._peg_._2733

2. UDP-N-acetylmuramoyl-L-alanine:D-glutamate ligase(ADP-forming) (rxn02008_c), EC 6.3.2.9
   ATP + D-Glutamate + UDP-N-acetylmuramoyl-L-alanine => ADP + Phosphate + H+ + UDP-N-acetylmuramoyl-L-alanyl-D-glutamate  (cytosol)
   Genes: 1590_._368_._peg_._2748

3. UDP-N-acetylmuramate:L-alanine ligase (ADP-forming) (rxn02286_c), EC 6.3.2.8
   ATP + L-Alanine + UDP-MurNAc => ADP + Phosphate + H+ + UDP-N-acetylmuramoyl-L-alanine  (cytosol)

Genes: 1590_._368_._peg_._2748, 1590_._368_._peg_._2421, 1590_._368_._peg_._2733